One subsystem of EMBL GEMs Escherichia coli O83 H1 str NRG 857C, a genome-scale metabolic model of Escherichia coli O83 H1 str NRG 857C: 61 reactions and 32 genes.
The model file names no subsystems; reactions are grouped by the subsystem or pathway that their identifiers have in BiGG, VMH, KEGG or MetaCyc, so a group may be only a fragment of its pathway.

- Butanoyl-CoA + FAD ⇌ Crotonoyl-CoA + FADH2 in the cytosol. Acyl-CoA dehydrogenase (butanoyl-CoA) (EC 1.3.99.3), encoded by YP_006118406.1 or YP_006118608.1 or YP_006120056.1 or YP_006122597.1.
- (S)-3-Hydroxybutanoyl-CoA ⇌ Crotonoyl-CoA + H2O in the cytosol. 3-hydroxyacyl-CoA dehydratase (3-hydroxybutanoyl-CoA) (EC 4.2.1.55), encoded by YP_006120720.1 or YP_006122181.1.
- FAD + Hexanoyl-CoA (n-C6:0CoA) ⇌ FADH2 + Trans-Hex-2-enoyl-CoA in the cytosol. Acyl-CoA dehydrogenase (hexanoyl-CoA) (EC 1.3.99.3), encoded by YP_006118406.1 or YP_006118608.1 or YP_006120056.1 or YP_006122597.1.
- (S)-3-Hydroxyhexanoyl-CoA ⇌ H2O + Trans-Hex-2-enoyl-CoA in the cytosol. 3-hydroxyacyl-CoA dehydratase (3-hydroxyhexanoyl-CoA) (EC 4.2.1.74), encoded by YP_006120720.1 or YP_006122181.1.
- FAD + Octanoyl-CoA (n-C8:0CoA) ⇌ FADH2 + Trans-Oct-2-enoyl-CoA in the cytosol. Acyl-CoA dehydrogenase (octanoyl-CoA) (EC 1.3.99.3), encoded by YP_006118406.1 or YP_006118608.1 or YP_006120056.1 or YP_006122597.1.
- (S)-3-Hydroxyoctanoyl-CoA ⇌ H2O + Trans-Oct-2-enoyl-CoA in the cytosol. 3-hydroxyacyl-CoA dehydratase (3-hydroxyoctanoyl-CoA) (EC 4.2.1.74), encoded by YP_006120720.1 or YP_006122181.1.
- Dodecanoyl-CoA (n-C12:0CoA) + FAD → Trans-Dodec-2-enoyl-CoA + FADH2 in the cytosol. Acyl-CoA dehydrogenase (dodecanoyl-CoA) (EC 1.3.99.3), encoded by YP_006118406.1 or YP_006118608.1 or YP_006120056.1 or YP_006122597.1.
- (S)-3-Hydroxydodecanoyl-CoA ⇌ Trans-Dodec-2-enoyl-CoA + H2O in the cytosol. 3-hydroxyacyl-CoA dehydratase (3-hydroxydodecanoyl-CoA) (EC 4.2.1.74), encoded by YP_006120720.1 or YP_006122181.1.
- FAD + Tetradecanoyl-CoA (n-C14:0CoA) ⇌ FADH2 + Trans-Tetradec-2-enoyl-CoA in the cytosol. Acyl-CoA dehydrogenase (tetradecanoyl-CoA) (EC 1.3.99.3), encoded by YP_006118406.1 or YP_006118608.1 or YP_006120056.1 or YP_006122597.1.
- Tetradecenoyl-CoA (n-C14:1CoA) ⇌ Trans-Tetradec-2-enoyl-CoA in the cytosol. 3-cis-2-trans-enoyl-CoA isomerase (EC 5.3.3.8), encoded by YP_006120245.1 or YP_006122181.1.
- (S)-3-Hydroxytetradecanoyl-CoA ⇌ H2O + Trans-Tetradec-2-enoyl-CoA in the cytosol. 3-hydroxyacyl-CoA dehydratase (3-hydroxytetradecanoyl-CoA) (EC 4.2.1.74), encoded by YP_006120720.1 or YP_006122181.1.
- FAD + Stearoyl-CoA (n-C18:0CoA) ⇌ FADH2 + Trans-Octadec-2-enoyl-CoA in the cytosol. Acyl-CoA dehydrogenase (octadecanoyl-CoA), encoded by YP_006118406.1 or YP_006118608.1 or YP_006120056.1 or YP_006122597.1.
- Octadecenoyl-CoA (n-C18:1CoA) ⇌ Trans-Octadec-2-enoyl-CoA in the cytosol. 3-cis-2-trans-enoyl-CoA isomerase (EC 5.3.3.8), encoded by YP_006120245.1 or YP_006122181.1.
- (S)-3-Hydroxyoctadecanoyl-CoA ⇌ H2O + Trans-Octadec-2-enoyl-CoA in the cytosol. 3-hydroxyacyl-CoA dehydratase (3-hydroxyoctadecanoyl-CoA) (EC 4.2.1.134), encoded by YP_006120720.1 or YP_006122181.1.
- Hexadecenoyl-CoA (n-C16:1CoA) ⇌ Trans-Hexadec-2-enoyl-CoA in the cytosol. 3-cis-2-trans-enoyl-CoA isomerase (EC 5.3.3.8), encoded by YP_006120245.1 or YP_006122181.1.
- FAD + Palmitoyl-CoA (n-C16:0CoA) ⇌ FADH2 + Trans-Hexadec-2-enoyl-CoA in the cytosol. Acyl-CoA dehydrogenase (hexadecanoyl-CoA) (EC 1.3.99.3), encoded by YP_006118406.1 or YP_006118608.1 or YP_006120056.1 or YP_006122597.1.
- (S)-3-Hydroxyhexadecanoyl-CoA ⇌ H2O + Trans-Hexadec-2-enoyl-CoA in the cytosol. 3-hydroxyacyl-CoA dehydratase (3-hydroxyhexadecanoyl-CoA) (EC 4.2.1.74), encoded by YP_006120720.1 or YP_006122181.1.
- 2 Acetyl-CoA ⇌ Acetoacetyl-CoA + CoA in the cytosol. Acetyl-CoA C-acetyltransferase (EC 2.3.1.9), encoded by YP_006120607.1 or YP_006120721.1 or YP_006122180.1.
- Acetoacetyl-CoA + H+ + NADH ⇌ (S)-3-Hydroxybutanoyl-CoA + NAD+ in the cytosol. 3-hydroxyacyl-CoA dehydrogenase (acetoacetyl-CoA) (EC 1.1.1.35), encoded by YP_006120720.1 or YP_006122181.1.
- (S)-3-Hydroxybutanoyl-CoA + NAD+ → Acetoacetyl-CoA + H+ + NADH in the cytosol. 3-hydroxyacyl-CoA dehydrogenase (acetoacetyl-CoA) (EC 1.1.1.35), encoded by YP_006120245.1 or YP_006120720.1 or YP_006122181.1.
- Acetoacetyl-CoA + CoA → 2 Acetyl-CoA in the cytosol. 3-ketoacyl-CoA thiolase (EC 2.3.1.9), encoded by YP_006120721.1 or YP_006122180.1.
- Acetyl-CoA + Butanoyl-CoA ⇌ 3-Oxohexanoyl-CoA + CoA in the cytosol. Acetyl-CoA C-acyltransferase (butanoyl-CoA) (r) (EC 2.3.1.9), encoded by YP_006120721.1 or YP_006122180.1.
- 3-Oxohexanoyl-CoA + H+ + NADH ⇌ (S)-3-Hydroxyhexanoyl-CoA + NAD+ in the cytosol. 3-hydroxyacyl-CoA dehydrogenase (3-oxohexanoyl-CoA) (EC 1.1.1.35), encoded by YP_006120720.1 or YP_006122181.1.
- (S)-3-Hydroxyhexanoyl-CoA + NAD+ → 3-Oxohexanoyl-CoA + H+ + NADH in the cytosol. 3-hydroxyacyl-CoA dehydrogenase (3-oxohexanoyl-CoA) (EC 1.1.1.35), encoded by YP_006120245.1 or YP_006120720.1 or YP_006122181.1.
- Acetyl-CoA + Hexanoyl-CoA (n-C6:0CoA) ⇌ 3-Oxooctanoyl-CoA + CoA in the cytosol. Acetyl-CoA C-acyltransferase (hexanoyl-CoA) (r) (EC 2.3.1.9), encoded by YP_006120721.1 or YP_006122180.1.
- 3-Oxooctanoyl-CoA + H+ + NADH ⇌ (S)-3-Hydroxyoctanoyl-CoA + NAD+ in the cytosol. 3-hydroxyacyl-CoA dehydrogenase (3-oxooctanoyl-CoA) (EC 1.1.1.35), encoded by YP_006120720.1 or YP_006122181.1.
- (S)-3-Hydroxyoctanoyl-CoA + NAD+ → 3-Oxooctanoyl-CoA + H+ + NADH in the cytosol. 3-hydroxyacyl-CoA dehydrogenase (3-oxooctanoyl-CoA) (EC 1.1.1.35), encoded by YP_006120245.1 or YP_006120720.1 or YP_006122181.1.
- Acetyl-CoA + Octanoyl-CoA (n-C8:0CoA) ⇌ 3-Oxodecanoyl-CoA + CoA in the cytosol. Acetyl-CoA C-acyltransferase (octanoyl-CoA) (r) (EC 2.3.1.9), encoded by YP_006120721.1 or YP_006122180.1.
- 3-Oxodecanoyl-CoA + H+ + NADH ⇌ (S)-3-Hydroxydecanoyl-CoA + NAD+ in the cytosol. 3-hydroxyacyl-CoA dehydrogenase (3-oxodecanoyl-CoA) (EC 1.1.1.35), encoded by YP_006120720.1 or YP_006122181.1.
- (S)-3-Hydroxydecanoyl-CoA ⇌ Trans-Dec-2-enoyl-CoA + H2O in the cytosol. 3-hydroxyacyl-CoA dehydratase (3-hydroxydecanoyl-CoA) (EC 4.2.1.74), encoded by YP_006120720.1 or YP_006122181.1.
- Decanoyl-CoA (n-C10:0CoA) + FAD ⇌ Trans-Dec-2-enoyl-CoA + FADH2 in the cytosol. Acyl-CoA dehydrogenase (decanoyl-CoA) (EC 1.3.99.3), encoded by YP_006118406.1 or YP_006118608.1 or YP_006120056.1 or YP_006122597.1.
- (S)-3-Hydroxydecanoyl-CoA + NAD+ → 3-Oxodecanoyl-CoA + H+ + NADH in the cytosol. 3-hydroxyacyl-CoA dehydrogenase (3-oxodecanoyl-CoA) (EC 1.1.1.35), encoded by YP_006120245.1 or YP_006120720.1 or YP_006122181.1.
- Acetyl-CoA + Dodecanoyl-CoA (n-C12:0CoA) ⇌ 3-Oxotetradecanoyl-CoA + CoA in the cytosol. Acetyl-CoA C-acyltransferase (dodecanoyl-CoA) (r) (EC 2.3.1.9), encoded by YP_006120721.1 or YP_006122180.1.
- 3-Oxotetradecanoyl-CoA + H+ + NADH ⇌ (S)-3-Hydroxytetradecanoyl-CoA + NAD+ in the cytosol. 3-hydroxyacyl-CoA dehydrogenase (3-oxotetradecanoyl-CoA) (EC 1.1.1.35), encoded by YP_006120720.1 or YP_006122181.1.
- (S)-3-Hydroxytetradecanoyl-CoA + NAD+ → 3-Oxotetradecanoyl-CoA + H+ + NADH in the cytosol. 3-hydroxyacyl-CoA dehydrogenase (3-oxotetradecanoyl-CoA) (EC 1.1.1.35), encoded by YP_006120245.1 or YP_006120720.1 or YP_006122181.1.
- Acetyl-CoA + Tetradecanoyl-CoA (n-C14:0CoA) ⇌ 3-Oxohexadecanoyl-CoA + CoA in the cytosol. Acetyl-CoA C-acyltransferase (tetradecanoyl-CoA) (r) (EC 2.3.1.9), encoded by YP_006120721.1 or YP_006122180.1.
- 3-Oxohexadecanoyl-CoA + H+ + NADH ⇌ (S)-3-Hydroxyhexadecanoyl-CoA + NAD+ in the cytosol. 3-hydroxyacyl-CoA dehydrogenase (3-oxohexadecanoyl-CoA) (EC 1.1.1.35), encoded by YP_006120720.1 or YP_006122181.1.
- (S)-3-Hydroxyhexadecanoyl-CoA + NAD+ → 3-Oxohexadecanoyl-CoA + H+ + NADH in the cytosol. 3-hydroxyacyl-CoA dehydrogenase (3-oxohexadecanoyl-CoA) (EC 1.1.1.35), encoded by YP_006120245.1 or YP_006120720.1 or YP_006122181.1.
- 3-Oxooctadecanoyl-CoA + CoA ⇌ Acetyl-CoA + Palmitoyl-CoA (n-C16:0CoA) in the cytosol. Acetyl-CoA acyltransferase (hexadecanoyl-CoA), (r), encoded by YP_006120721.1 or YP_006122180.1.
- Acetyl-CoA + ATP + Bicarbonate → ADP + H+ + Malonyl-CoA + Phosphate in the cytosol. Acetyl-CoA carboxylase (EC 6.4.1.2), encoded by YP_006118554.1 and YP_006120696.1 and YP_006121565.1 and YP_006121566.1.
- Acyl carrier protein + Malonyl-CoA ⇌ CoA + Malonyl-[acyl-carrier protein] in the cytosol. Malonyl-CoA-ACP transacylase (EC 2.3.1.86), encoded by YP_006119415.1 or (YP_006119415.1 and YP_006119417.1).
- Acetoacetyl-ACP + 14 H+ + 4 Malonyl-[acyl-carrier protein] + 10 NADPH → 4 Acyl carrier protein + 4 CO2 + Dodecanoyl-ACP (n-C12:0ACP) + 5 H2O + 10 NADP+ in the cytosol. Fatty acid biosynthesis (n-C12:0), encoded by (YP_006118549.1 and YP_006119416.1 and YP_006119418.1 and YP_006119687.1) or (YP_006118549.1 and YP_006119416.1 and YP_006119687.1 and YP_006120703.1).
- Acyl carrier protein + Acetyl-CoA ⇌ Acetyl-ACP + CoA in the cytosol. Acetyl-CoA ACP transacylase (EC 2.3.1.86), encoded by YP_006119414.1 or YP_006119620.1 or (YP_006119414.1 and YP_006119417.1).
- Acetyl-ACP + H+ + Malonyl-[acyl-carrier protein] → Acyl carrier protein + Acetoacetyl-ACP + CO2 in the cytosol. Beta-ketoacyl-ACP synthase (EC 2.3.1.86), encoded by YP_006119418.1 or YP_006119620.1 or YP_006120703.1.
- Acetoacetyl-ACP + 17 H+ + 5 Malonyl-[acyl-carrier protein] + 12 NADPH → 5 Acyl carrier protein + 5 CO2 + 6 H2O + Myristoyl-ACP (n-C14:0ACP) + 12 NADP+ in the cytosol. Fatty acid biosynthesis (n-C14:0), encoded by (YP_006118549.1 and YP_006119416.1 and YP_006119418.1 and YP_006119687.1) or (YP_006118549.1 and YP_006119416.1 and YP_006119687.1 and YP_006120703.1).
- Glycerol 3-phosphate + 0.14 Cis-hexadec-9-enoyl-[acyl-carrier protein] (n-C16:1) + 0.04 Myristoyl-ACP (n-C14:0ACP) + Cis-octadec-11-enoyl-[acyl-carrier protein] (n-C18:1) + 0.72 Palmitoyl-ACP (n-C16:0ACP) + 0.1 Cis-tetradec-7-enoyl-[acyl-carrier protein] (n-C14:1) → 2 Acyl carrier protein + 0.02 Phosphatidate (E.coli) in the cytosol. Phosphatidic acid synthase (Ecoli), encoded by YP_006121343.1 and YP_006122381.1.
- CTP + H+ + 0.02 Phosphatidate (E.coli) ⇌ Diphosphate + 0.02 CDPdiacylglycerol (E coli) in the cytosol. CDP-Diacylglycerol synthetase (Ecoli), encoded by YP_006118544.1.
- H2O + 0.02 CDPdiacylglycerol (E coli) → CMP + 2 H+ + 0.02 Phosphatidate (E.coli) in the cytosol. CDP-Diacylglycerol pyrophostatase (Ecoli), encoded by YP_006122254.1.
- Glycerol 3-phosphate + 0.02 CDPdiacylglycerol (E coli) ⇌ CMP + H+ + 0.02 Phosphatidylglycerophosphate (Ecoli) in the cytosol. Phosphatidylglycerol synthase (Ecoli), encoded by YP_006120265.1.
- H2O + 0.02 Phosphatidylglycerophosphate (Ecoli) → Phosphate + 0.02 Phosphatidylglycerol (Ecoli) in the cytosol. Phosphatidylglycerol phosphate phosphatase (Ecoli) (EC 3.1.3.27), encoded by YP_006118756.1 or YP_006119676.1.
- L-Serine + 0.02 CDPdiacylglycerol (E coli) ⇌ CMP + H+ + 0.02 Phosphatidylserine (Ecoli) in the cytosol. Phosphatidylserine syntase (Ecoli), encoded by YP_006120918.1.
- H+ + 0.02 Phosphatidylserine (Ecoli) → CO2 + 0.02 Phosphatidylethanolamine (ecoli) in the cytosol. Phosphatidylserine decarboxylase (Ecoli) (EC 4.1.1.65), encoded by YP_006122573.1.
- Acetoacetyl-ACP + 20 H+ + 6 Malonyl-[acyl-carrier protein] + 14 NADPH → 6 Acyl carrier protein + 6 CO2 + 7 H2O + 14 NADP+ + Palmitoyl-ACP (n-C16:0ACP) in the cytosol. Fatty acid biosynthesis (n-C16:0), encoded by (YP_006118549.1 and YP_006119416.1 and YP_006119418.1 and YP_006119687.1) or (YP_006118549.1 and YP_006119416.1 and YP_006119687.1 and YP_006120703.1).
- Dodecanoyl-ACP (n-C12:0ACP) + 2 H+ + Malonyl-[acyl-carrier protein] + NADPH → (R)-3-Hydroxytetradecanoyl-[acyl-carrier protein] + Acyl carrier protein + CO2 + NADP+ in the cytosol. 3-hydroxy-myristoyl-ACP synthesis, encoded by (YP_006119416.1 and YP_006119418.1) or (YP_006119416.1 and YP_006120703.1).
- Acetyl-CoA + H+ + Malonyl-[acyl-carrier protein] → Acetoacetyl-ACP + CO2 + CoA in the cytosol. Beta-ketoacyl-ACP synthase (2) (EC 2.3.1.180), encoded by YP_006119414.1 or YP_006119620.1.
- H+ + Malonyl-[acyl-carrier protein] → Acetyl-ACP + CO2 in the cytosol. Malonyl-ACP decarboxylase (EC 4.1.1.87), encoded by YP_006119620.1 or YP_006120703.1.
- 3-Oxododecanoyl-CoA + CoA → Acetyl-CoA + Decanoyl-CoA (n-C10:0CoA) in the cytosol. Acetyl-CoA C-acyltransferase (decanoyl-CoA) (r) (EC 2.3.1.9), encoded by YP_006120721.1 or YP_006122180.1.
- 3-Oxododecanoyl-CoA + H+ + NADH ⇌ (S)-3-Hydroxydodecanoyl-CoA + NAD+ in the cytosol. 3-hydroxyacyl-CoA dehydrogenase (3-oxododecanoyl-CoA) (EC 1.1.1.35), encoded by YP_006120720.1 or YP_006122181.1.
- (S)-3-Hydroxydodecanoyl-CoA + NAD+ → 3-Oxododecanoyl-CoA + H+ + NADH in the cytosol. 3-hydroxyacyl-CoA dehydrogenase (3-oxododecanoyl-CoA) (EC 1.1.1.35), encoded by YP_006120245.1 or YP_006120720.1 or YP_006122181.1.
- 3-Oxooctadecanoyl-CoA + H+ + NADH ⇌ (S)-3-Hydroxyoctadecanoyl-CoA + NAD+ in the cytosol. 3-hydroxyacyl-CoA dehydrogenase (3-oxooctadecanoyl-CoA), peroxisomal (EC 1.1.1.35), encoded by YP_006120720.1 or YP_006122181.1.
- (S)-3-Hydroxyoctadecanoyl-CoA + NAD+ → 3-Oxooctadecanoyl-CoA + H+ + NADH in the cytosol. 3-hydroxyacyl-CoA dehydrogenase (3-oxooctadecanoyl-CoA) (EC 1.1.1.35), encoded by YP_006120245.1 or YP_006120720.1 or YP_006122181.1.

Subsystem: Membrane Lipid Metabolism